# Degradation of aromatic compounds - Streptomyces gobiensis
KEGG pathway sgob01220
Organism: Streptomyces gobiensis (Prokaryotes > Bacteria > Actinomycetota > Streptomyces)
Projected from a reference pathway through KEGG orthologs, so not all of it need apply to this organism.
Class: Pathway map

Microorganisms are known to be capable of degrading diverse chemical substances including man-made chemicals in the environment that are mostly aromatic compounds. This diagram illustrates combination patterns of reaction modules for biodegradation of aromatic compounds, consisting of three main types of ring dihydroxylation modules, followed by meta- or ortho-cleavage modules, together with an optional preprocessing module for converting methyl group to carboxyl group on the aromatic ring.

## Catechol ortho-cleavage, catechol => 3-oxoadipate (module M00568, partly present)
1) Catechol => cis,cis-Muconate. Reaction R00817. No gene is listed for this step.
2) cis,cis-Muconate <=> (S)-5-Oxo-2,5-dihydrofuran-2-acetate (R06989, EC 5.5.1.1). Catalysed by muconate cycloisomerase: test1122_15730.
3) (S)-5-Oxo-2,5-dihydrofuran-2-acetate => 2-Oxo-2,3-dihydrofuran-5-acetate. Reaction R06990. No gene is listed for this step.
4) 2-Oxo-2,3-dihydrofuran-5-acetate => 3-Oxoadipate. 2-Oxo-2,3-dihydrofuran-5-acetate + H2O <=> 3-Oxoadipate (R02991, EC 3.1.1.24). Catalysed by 3-oxoadipate enol-lactonase / 4-carboxymuconolactone decarboxylase: pcaC (test1122_23120).

## Further reactions
* 2-Hydroxymuconate semialdehyde => 2-Hydroxymuconate. 2-Hydroxymuconate semialdehyde + NAD+ + H2O <=> 2-Hydroxymuconate + NADH + H+ (R02762, EC 1.2.1.85). Catalysed by aminomuconate-semialdehyde/2-hydroxymuconate-6-semialdehyde dehydrogenase: test1122_23010.
* 2-Hydroxymuconate <=> gamma-Oxalocrotonate (R03966, EC 5.3.2.6). Catalysed by 4-oxalocrotonate tautomerase: test1122_13720, test1122_22995.
* gamma-Oxalocrotonate => 2-Hydroxy-2,4-pentadienoate. gamma-Oxalocrotonate <=> 2-Hydroxy-2,4-pentadienoate + CO2 (R02602, EC 4.1.1.77). Catalysed by 2-oxo-3-hexenedioate decarboxylase: test1122_23000.
* 2-Hydroxy-2,4-pentadienoate => 4-Hydroxy-2-oxopentanoate. 2-Hydroxy-2,4-pentadienoate + H2O <=> 4-Hydroxy-2-oxopentanoate (R02601, EC 4.2.1.80). Catalysed by 2-keto-4-pentenoate hydratase: test1122_23005.
* 2-Hydroxy-5-methyl-cis,cis-muconic semialdehyde => 2-Hydroxy-5-methyl-cis,cis-muconate. 2-Hydroxy-5-methyl-cis,cis-muconic semialdehyde + NAD+ + H2O <=> 2-Hydroxy-5-methyl-cis,cis-muconate + NADH + H+ (R05353, EC 1.2.1.85). Catalysed by aminomuconate-semialdehyde/2-hydroxymuconate-6-semialdehyde dehydrogenase: test1122_23010.
* 2-Hydroxy-5-methyl-cis,cis-muconate <=> 2-Oxo-5-methyl-cis-muconate (R05389, EC 5.3.2.6). Catalysed by 4-oxalocrotonate tautomerase: test1122_13720, test1122_22995.
* 2-Oxo-5-methyl-cis-muconate => 2-Hydroxy-cis-hex-2,4-dienoate. 2-Oxo-5-methyl-cis-muconate <=> 2-Hydroxy-cis-hex-2,4-dienoate + CO2 (R05374, EC 4.1.1.77). Catalysed by 2-oxo-3-hexenedioate decarboxylase: test1122_23000.
* trans-Cinnamate => cis-3-(3-Carboxyethenyl)-3,5-cyclohexadiene-1,2-diol. trans-Cinnamate + Oxygen + NADH + H+ <=> cis-3-(3-Carboxyethenyl)-3,5-cyclohexadiene-1,2-diol + NAD+ (R06783, EC 1.14.12.19). Catalysed by 3-phenylpropionate/trans-cinnamate dioxygenase ferredoxin reductase component: test1122_03600, test1122_05950; 3-phenylpropionate/trans-cinnamate dioxygenase ferredoxin component: test1122_02545, test1122_25630.
* 5-Carboxymethyl-2-hydroxymuconate <=> 5-Carboxy-2-oxohept-3-enedioate (R04379, EC 5.3.3.10). Catalysed by 5-carboxymethyl-2-hydroxymuconate isomerase: test1122_04305.
* 3-Methyl-cis,cis-hexadienedioate <=> 3-Methylmuconolactone (R09229, EC 5.5.1.1). Catalysed by muconate cycloisomerase: test1122_15730.
* 2-Carboxy-2,5-dihydro-5-oxofuran-2-acetate => 2-Oxo-2,3-dihydrofuran-5-acetate. 2-Carboxy-2,5-dihydro-5-oxofuran-2-acetate <=> 2-Oxo-2,3-dihydrofuran-5-acetate + CO2 (R03470, EC 4.1.1.44). Catalysed by 3-oxoadipate enol-lactonase / 4-carboxymuconolactone decarboxylase: pcaC.
* Phenol => 4-Hydroxybenzoate. 4-Hydroxybenzoate <=> Phenol + CO2 (R01238, EC 4.1.1.61). Catalysed by flavin prenyltransferase: test1122_15320.
* 4-Hydroxyphenylacetate => 3,4-Dihydroxyphenylacetate. 4-Hydroxyphenylacetate + Oxygen + NADH + H+ <=> 3,4-Dihydroxyphenylacetate + NAD+ + H2O (R02698, EC 1.14.14.9). Catalysed by 4-hydroxyphenylacetate 3-monooxygenase: test1122_23020.
* Phenylpropanoate => cis-3-(Carboxy-ethyl)-3,5-cyclo-hexadiene-1,2-diol. Phenylpropanoate + Oxygen + NADH + H+ <=> cis-3-(Carboxy-ethyl)-3,5-cyclo-hexadiene-1,2-diol + NAD+ (R06782, EC 1.14.12.19). Catalysed by 3-phenylpropionate/trans-cinnamate dioxygenase ferredoxin reductase component: test1122_03600, test1122_05950; 3-phenylpropionate/trans-cinnamate dioxygenase ferredoxin component: test1122_02545, test1122_25630.
* 1-Hydroxymethylnaphthalene => 1-Naphthaldehyde. 1-Hydroxymethylnaphthalene + NAD+ <=> 1-Naphthaldehyde + NADH + H+ (R06917, EC 1.1.1.1). Catalysed by S-(hydroxymethyl)glutathione dehydrogenase / alcohol dehydrogenase: test1122_01675, test1122_04825.
* (2-Naphthyl)methanol => 2-Naphthaldehyde. (2-Naphthyl)methanol + NAD+ <=> 2-Naphthaldehyde + NADH + H+ (R06927, EC 1.1.1.1). Catalysed by S-(hydroxymethyl)glutathione dehydrogenase / alcohol dehydrogenase: test1122_01675, test1122_04825.
